1211813.139 (emmamglass/ProbioticsAndWomensHealth): Chloroalkane and chloroalkene degradation
Organism: Alistipes ihumii AP11
4 reactions and 4 genes.
The model file names no subsystems; reactions are grouped by the subsystem or pathway that their identifiers have in BiGG, VMH, KEGG or MetaCyc, so a group may be only a fragment of its pathway.
Identifiers like mzi:HWN40_01995 are KEGG genes, often of other species, which seem to stand in for this genome's matching genes.

- Ethyne + H2O + ATP + H+ + Reducedferredoxin ⇌ Ethylene + ADP + Phosphate + Oxidizedferredoxin in the cytosol. Reduced Ferredoxin:Acetylene Oxidoreductase (Atp-Hydrolysing) (EC 1.18.6.1), encoded by mzi:HWN40_01995 or rto:RTO_03610.
- 2-Chloroethanal + H2O + NAD ⇌ Chloroacetic acid + NADH + 2 H+ in the cytosol. Chloroacetaldehyde:NAD+ oxidoreductase (EC 1.2.1.-, 1.2.1.3), encoded by buy:D8S85_09550.
- cis-3-Chloro-2-propene-1-ol + NAD ⇌ NADH + H+ + cis-3-Chloroallyl aldehyde in the cytosol. cis-3-Chloro-2-propene-1-ol:NAD+ oxidoreductase (EC 1.1.1.1), encoded by bfr:BF1290.
- cis-3-Chloroallyl aldehyde + H2O → cis-3-Chloroacrylic acid + 3 H+ in the cytosol. rxn06890 (EC 1.2.1.3), encoded by buy:D8S85_09550.

Genes: mzi:HWN40_01995, rto:RTO_03610, buy:D8S85_09550, bfr:BF1290